One subsystem of Genome-scale model of Yarrowia lipolytica W29 (yhong075-sketch/iyali26_gem), a genome-scale metabolic model of Yarrowia lipolytica: 3 reactions and 3 genes.

- NAD + coenzyme A + 2-oxoadipic acid + 2 H+_p+1 -> NADH + carbon dioxide + glutaryl-CoA in the mitochondria. 2-oxoadipate dehydrogenase (EC 1.3.8.6), encoded by COBRAProtein984.
- H2O + crotonoyl-CoA <-> (S)-3-hydroxybutanoyl-CoA in the mitochondria. crotonyl-CoA hydratase (EC 4.2.1.17), encoded by YALI1_B14044g.
- NAD + (S)-3-hydroxybutanoyl-CoA -> NADH + acetoacetyl-CoA in the mitochondria. (S)-3-Hydroxybutanoyl-CoA oxidoreductase (EC 1.1.1.35, 1.1.1.211, 1.1.1.178), encoded by YALI1_C12024g. Rhea 30799, 30800; KEGG R01975; MetaNetX MNXR189650.

Genes: COBRAProtein984, YALI1_B14044g, YALI1_C12024g

Subsystem: Lysine degradation